Gut microbiome atlas model msp_0789: Phenylalanine metabolism
Organism: Prevotella sp. CAG:1185 (metagenomic species pangenome msp_0789)
8 reactions.
The model file names no subsystems; reactions are grouped by the subsystem or pathway that their identifiers have in BiGG, VMH, KEGG or MetaCyc, so a group may be only a fragment of its pathway.

- NAD + CoA + Acetaldehyde => NADH + Acetyl-CoA + H+ in the cytosol. acetaldehyde:NAD+ oxidoreductase (CoA-acetylating) (EC 1.2.1.10), no gene assigned.
- 2-Oxoglutarate + L-Phenylalanine <=> L-Glutamate + Phenylpyruvate in the cytosol. L-Phenylalanine:2-oxoglutarate aminotransferase (EC 2.6.1.1, 2.6.1.1, 2.6.1.9, 2.6.1.5, 2.6.1.57, 2.6.1.58, 2.6.1.9), no gene assigned.
- L-Phenylalanine + H+ => CO2 + Phenethylamine in the cytosol. L-Phenylalanine carboxy-lyase (EC 4.1.1.28, 4.1.1.53), no gene assigned.
- S-Adenosyl-L-methionine + Caffeoyl-CoA => S-Adenosyl-homocysteine + H+ + Feruloyl-CoA in the cytosol. S-Adenosyl-L-methionine:caffeoyl-CoA 3-O-methyltransferase (EC 2.1.1.104), no gene assigned.
- NADH + H+ + (E)-Cinnamate => NAD + Phenylpropanoate in the cytosol. Phenylpropanoate:NAD+ delta2-oxidoreductase (EC 1.3.1.31), no gene assigned.
- NAD + CoA + Benzoylformate => NADH + CO2 + Benzoyl-CoA in the cytosol. Phenylglyoxylate:NAD+ oxidoreductase (EC 1.2.1.58), no gene assigned.
- H2O + H+ + 2-Phenylacetamide <=> NH3 + PACT in the cytosol. 2-phenylacetamide amidohydrolase (EC 3.5.1.4), no gene assigned.
- ATP + CoA + PACT => PPi + AMP + Phenylacetyl-CoA in the cytosol. Phenylacetate:CoA ligase (EC 6.2.1.30), no gene assigned.